Methylglyoxal Metabolism in Snodgrassella alvi wkB2
Subsystem of Snodgrassella_alvi_wkB2GF (mSoraya/microbial_interactions), a genome-scale metabolic model of Snodgrassella alvi wkB2. It holds 4 reactions and 3 genes.
The model file names no subsystems; reactions are grouped by the subsystem or pathway that their identifiers have in BiGG, VMH, KEGG or MetaCyc, so a group may be only a fragment of its pathway.

- Dihydroxyacetone phosphate → Methylglyoxal + Phosphate in the cytosol. Methylglyoxal synthase (EC 4.2.3.3), spontaneous (no gene).
- H+ + Methylglyoxal + NADPH → L-Lactaldehyde + NADP+ in the cytosol. L-Lactaldehyde:NADP+ 1-oxidoreductase (EC 1.2.1.49), encoded by SALWKB2_RS07765 [WP_025331105_1].
- Reduced glutathione + Methylglyoxal → (R)-S-Lactoylglutathione in the cytosol. Lactoylglutathione lyase (EC 4.4.1.5), encoded by gloA [WP_025331180_1].
- H2O + (R)-S-Lactoylglutathione → Reduced glutathione + H+ + D-Lactate in the cytosol. Hydroxyacylglutathione hydrolase (EC 3.1.2.6), encoded by gloB [WP_025330369_1].

Genes: gloB, SALWKB2_RS07765, gloA